alanine and aspartate metabolism in an organism or community that the file does not name
Subsystem of iSR432 (desmondlun/MOST), a genome-scale metabolic model of an organism or community that the file does not name. It holds 8 reactions.

reaction | equation | compartment | EC | gene rule | PMID
aspartate1-decarboxylase | asp-L + H+ → ala-B + CO2 | cytosol | 4.1.1.11 | - | -
Nalpha-(beta-alanyl)-L-histidinehydrolase | L-Carnosine + H2O ⇌ ala-B + his-L | cytosol | 3.4.13.3 | - | -
aspartatetransaminase | 2-Oxoglutarate + asp-L ⇌ glu-L + Oxaloacetate | cytosol | 2.6.1.1 | - | -
Aspartyl-tRNAsynthetase | asp-L + ATP C10H12N5O13P3 + TRNA(Asp) → AMP C10H12N5O7P + L-Aspartyl-tRNA(Asp) + Diphosphate | cytosol | 6.1.1.12 | - | -
Alanyl-tRNAsynthetase | ala-L + ATP C10H12N5O13P3 + TRNA(Ala) → L-Alanyl-tRNA(Ala) + AMP C10H12N5O7P + Diphosphate | cytosol | 6.1.1.7 | - | -
asparaginesynthetase | asp-L + ATP C10H12N5O13P3 + Ammonium → AMP C10H12N5O7P + asn-L + H+ + Diphosphate | cytosol | 6.3.1.1 | - | -
Asparaginyl-tRNAsynthetase | asn-L + ATP C10H12N5O13P3 + TRNA Asn C10H17O10PR2 → AMP C10H12N5O7P + L-Asparaginyl-tRNA(Asn) + Diphosphate | cytosol | 6.1.1.22 | - | -
asparaginesynthase(glutamine-hydrolysing) | asp-L + ATP C10H12N5O13P3 + gln-L + H2O → AMP C10H12N5O7P + asn-L + glu-L + H+ + Diphosphate | cytosol | 6.3.5.4 | - | -